filtered-Reactions.tbl (DriesClose/Validation-PaRMMoSaHN): L-citrulline biosynthesis
Organism: an organism or community that the file does not name
6 reactions and 5 genes.

1. L-Glutamine amidohydrolase (rxn00189_c0), EC 3.5.1.38, 3.5.1.2
   H2O + L-Glutamine → NH3 + L-Glutamate  (cytosol)
   Genes: NOEMGP_08795 or NOEMGP_22515

2. ATP:L-glutamate 5-phosphotransferase (rxn00179_c0), EC 2.7.2.11
   ATP + L-Glutamate ⇌ ADP + L-Glutamyl 5-phosphate  (cytosol)
   Genes: NOEMGP_02290

3. L-glutamate-5-semialdehyde:NADP+ 5-oxidoreductase (phosphorylating) (rxn02373_c0), EC 1.2.1.41
   H+ + NADPH + L-Glutamyl 5-phosphate → Phosphate + NADP + L-Glutamate5-semialdehyde  (cytosol)
   Genes: NOEMGP_02305

4. Carbamoyl-phosphate:L-ornithine carbamoyltransferase (rxn01019_c0), EC 2.1.3.3
   Carbamoylphosphate + Ornithine → H+ + Phosphate + Citrulline  (cytosol)
   Genes: NOEMGP_01130

5. D-Glutamine amidohydrolase (rxn01153_c0), EC 3.5.1.38, 3.5.1.2
   H2O + D-Glutamine → NH3 + D-Glutamate  (cytosol)
   Genes: NOEMGP_08795 or NOEMGP_22515

6. (S)-4-Amino-5-oxopentanoate:NADP+ 5-oxidoreductase (rxn02990_c0), EC 1.2.1.41
   NADPH + L-Glutamyl 1-phosphate → Phosphate + NADP + L-Glutamate1-semialdehyde  (cytosol)
   Genes: NOEMGP_02305

Genes: NOEMGP_02290, NOEMGP_08795, NOEMGP_22515, NOEMGP_01130, NOEMGP_02305